Cardiolipin Biosynthesis CL(16:0/18:1(11Z)/18:1(9Z)/16:1(9Z)) (SMP0068623, PW069636)

Organism: Mus musculus
Category: Metabolite Pathway / Metabolic
Propagated by homology from SMP0027174

Summary:
Cardiolipin (CL) is an important component of the inner mitochondrial membrane where it constitutes about 20% of the total lipid composition. It is essential for the optimal function of numerous enzymes that are involved in mitochondrial energy metabolism (Wikipedia). Cardiolipin biosynthesis occurs mainly in the mitochondria, but there also exists an alternative synthesis route for CDP-diacylglycerol that takes place in the endoplasmic reticulum. This second route may supplement this pathway. All membrane-localized enzymes are coloured dark green in the image. First, dihydroxyacetone phosphate (or glycerone phosphate) from glycolysis is used by the cytosolic enzyme glycerol-3-phosphate dehydrogenase [NAD(+)] to synthesize sn-glycerol 3-phosphate. Second, the mitochondrial outer membrane enzyme glycerol-3-phosphate acyltransferase esterifies an acyl-group to the sn-1 position of sn-glycerol 3-phosphate to form 1-acyl-sn-glycerol 3-phosphate (lysophosphatidic acid or LPA). Third, the enzyme 1-acyl-sn-glycerol-3-phosphate acyltransferase converts LPA into phosphatidic acid (PA or 1,2-diacyl-sn-glycerol 3-phosphate) by esterifying an acyl-group to the sn-2 position of the glycerol backbone. PA is then transferred to the inner mitochondrial membrane to continue cardiolipin synthesis. Fourth, magnesium-dependent phosphatidate cytidylyltransferase catalyzes the conversion of PA into CDP-diacylglycerol. Fifth, CDP-diacylglycerol--glycerol-3-phosphate 3-phosphatidyltransferase synthesizes phosphatidylglycerophosphate (PGP). Sixth, phosphatidylglycerophosphatase and protein-tyrosine phosphatase dephosphorylates PGP to form phosphatidylglycerol (PG). Last, cardiolipin synthase catalyzes the synthesis of cardiolipin by transferring a phosphatidyl group from a second CDP-diacylglycerol to PG. It requires a divalent metal cation cofactor.

Reactions:
1. NADH + Dihydroxyacetone phosphate + Hydrogen Ion => NAD + Glycerol 3-phosphate; catalyst: Glycerol-3-phosphate dehydrogenase [NAD(+)], cytoplasmic (Gpd1)
2. Palmityl-CoA + Glycerol 3-phosphate => Coenzyme A + LPA(16:0/0:0); catalyst: Glycerol-3-phosphate acyltransferase 1, mitochondrial (Gpam)
3. LPA(16:0/0:0) + cis-Vaccenoyl-CoA => Coenzyme A + PA(16:0/18:1(11Z)); catalyst: 1-acyl-sn-glycerol-3-phosphate acyltransferase epsilon (Agpat5)
4. Transport: PA(16:0/18:1(11Z)) [Mitochondrial Outer Membrane] => PA(16:0/18:1(11Z)) [Mitochondrial Inner Membrane]
5. Cytidine triphosphate + PA(16:0/18:1(11Z)) => CDP-DG(16:0/18:1(11Z)) + Pyrophosphate; catalyst: Phosphatidate cytidylyltransferase 2 (Cds2); EC 2.7.7.41
6. CDP-DG(16:0/18:1(11Z)) + Glycerol 3-phosphate => Cytidine monophosphate + PGP(16:0/18:1(11Z)); catalyst: CDP-diacylglycerol--glycerol-3-phosphate 3-phosphatidyltransferase, mitochondrial (Pgs1); EC 2.7.8.5
7. Water + PGP(16:0/18:1(11Z)) => PG(16:0/18:1(11Z)) + Phosphate; catalyst: Phosphatidylglycerophosphatase and protein-tyrosine phosphatase 1 (Ptpmt1)
8. CDP-DG(18:1(9Z)/16:1(9Z)) + PG(16:0/18:1(11Z)) => Cytidine monophosphate + CL(16:0/18:1(11Z)/18:1(9Z)/16:1(9Z)); catalyst: Cardiolipin synthase (CMP-forming) (Crls1)

Linked pathways:
Glycolysis via Dihydroxyacetone phosphate

Proteins:
Glycerol-3-phosphate acyltransferase 1, mitochondrial (Gpam, Q61586); Phosphatidylglycerophosphatase and protein-tyrosine phosphatase 1 (Ptpmt1, Q66GT5); CDP-diacylglycerol--glycerol-3-phosphate 3-phosphatidyltransferase, mitochondrial (Pgs1, Q8BHF7); Phosphatidate cytidylyltransferase 2 (Cds2, Q99L43); 1-acyl-sn-glycerol-3-phosphate acyltransferase epsilon (Agpat5, Q9D1E8); Cardiolipin synthase (CMP-forming) (Crls1, Q80ZM8); Glycerol-3-phosphate dehydrogenase [NAD(+)], cytoplasmic (Gpd1, P13707)

Metabolites:
CDP-DG(16:0/18:1(11Z)); CDP-DG(18:1(9Z)/16:1(9Z)); CL(16:0/18:1(11Z)/18:1(9Z)/16:1(9Z)); Coenzyme A; Cytidine monophosphate; Cytidine triphosphate; Dihydroxyacetone phosphate; Glycerol 3-phosphate; Hydrogen Ion; LPA(16:0/0:0); NAD; NADH; PA(16:0/18:1(11Z)); PG(16:0/18:1(11Z)); PGP(16:0/18:1(11Z)); Palmityl-CoA; Phosphate; Pyrophosphate; Water; cis-Vaccenoyl-CoA

References:
PMID 22409430